One subsystem of Model Exported from COBRA Toolbox (yms-xjtu/gsmmv1), a genome-scale metabolic model of an organism or community that the file does not name: 9 reactions and 12 genes.

1. L-Glutamate:NADP+ oxidoreductase (transaminating), EC 1.4.1.13
   NADP + 2 L-Glutamate <-> NADPH + 2-Oxoglutarate + H+ + L-Glutamine  (cytosol)
   Genes: TX73_RS04590 and TX73_RS03510

2. L-Aspartate:2-oxoglutarate aminotransferase, EC 2.6.1.1
   2-Oxoglutarate + L-Aspartate <-> Oxaloacetate + L-Glutamate  (cytosol)
   Genes: TX73_RS14485 or TX73_RS22440 or TX73_RS00540

3. L-Glutamate:ammonia ligase (ADP-forming), EC 6.3.1.2
   ATP + NH3 + L-Glutamate -> ADP + Phosphate + H+ + L-Glutamine  (cytosol)
   Genes: TX73_RS15390

4. L-Glutamine amidohydrolase, EC 3.5.1.2
   H2O + L-Glutamine -> NH3 + L-Glutamate  (cytosol)
   Genes: TX73_RS21830

5. glutamate racemase, EC 5.1.1.3
   L-Glutamate <-> D-Glutamate  (cytosol)
   Genes: TX73_RS08175

6. L-glutamine:D-fructose-6-phosphate isomerase (deaminating), EC 2.6.1.16
   D-fructose-6-phosphate + L-Glutamine <-> L-Glutamate + D-Glucosamine phosphate  (cytosol)
   Genes: TX73_RS13785

7. 4-Aminobutanoate:2-oxoglutarate aminotransferase, EC 2.6.1.19
   2-Oxoglutarate + GABA <-> L-Glutamate + 4-Oxobutanoate  (cytosol)
   Genes: TX73_RS12015

8. L-glutamate 1-carboxy-lyase (4-aminobutanoate-forming), EC 4.1.1.15
   H+ + L-Glutamate -> CO2 + GABA  (cytosol) Closed in the default model.

9. Succinate-semialdehyde:NADP+ oxidoreductase, EC 1.2.1.16
   H2O + NADP + 4-Oxobutanoate -> NADPH + Succinate + 2 H+  (cytosol)
   Genes: TX73_RS12020 or TX73_RS02390

Subsystem: Glutamate metabolism